# Nitrogen cycle - Nitrosomonas eutropha
KEGG pathway net01310
Organism: Nitrosomonas eutropha (Prokaryotes > Bacteria > Betaproteobacteria > Nitrosomonas)
The steps and any description are KEGG's general ones. This genome's genes are matched to them by orthology.
Class: Pathway map

Nitrification, ammonia => nitrite (module M00528, complete in this genome):
Step 1: Ammonia => Hydroxylamine. Ammonia + Oxygen + Ubiquinol <=> Hydroxylamine + H2O + Ubiquinone (R00148, EC 1.14.99.39). Catalysed by methane/ammonia monooxygenase subunit C: Neut_1520; ammonia monooxygenase subunit A: Neut_2077, Neut_2318.
Step 2: Hydroxylamine => Nitrite. Hydroxylamine + H2O + 4 Ferricytochrome c <=> Nitrite + 4 Ferrocytochrome c + 5 H+ (R10164, EC 1.7.2.6). Catalysed by hydroxylamine dehydrogenase: Neut_1672, Neut_1793, Neut_2335.

Denitrification, nitrate => nitrogen (module M00529, partly present):
Step 1: Nitrate => Nitrite. Reaction R00798. No gene is listed for this step.
Step 2: Nitrite => Nitric oxide. Nitric oxide + H2O + Ferricytochrome c <=> Nitrite + Ferrocytochrome c + H+ (R00783, EC 1.7.2.1). Catalysed by nitrite reductase (NO-forming): Neut_1403. Alternatively: Nitric oxide + H2O + Oxidized azurin <=> Nitrite + Reduced azurin + H+ (R00785, EC 1.7.2.1). Catalysed by nitrite reductase (NO-forming): Neut_1403.
Step 3: Nitric oxide => Nitrous oxide. 2 Nitric oxide + 2 Ferrocytochrome c + 2 H+ <=> Nitrous oxide + 2 Ferricytochrome c + H2O (R00294, EC 1.7.2.5). Catalysed by nitric oxide reductase subunit C: Neut_0521; nitric oxide reductase subunit B: Neut_0520.
Step 4: Nitrous oxide => Nitrogen. Reaction R02804. No gene is listed for this step.

Modules complete in this genome:
  Nitrification, ammonia => nitrite (M00528)
